Purine catabolism in Streptococcus pneumoniae G54
Subsystem of AGORA 1.03 Streptococcus pneumoniae G54, a genome-scale metabolic model of Streptococcus pneumoniae G54. It holds 9 reactions and 6 genes.

reaction | equation | compartment | EC | gene rule | PMID
5aizc decarboxylase | 5-amino-1-(5-phospho-D-ribosyl)imidazole-4-carboxylate + proton → 5-amino-1-(5-phospho-D-ribosyl)imidazole + carbon dioxide | cytosol | - | (unknown gene and g.1878.peg.1538) or g.1878.peg.1538 | -
5-Nucleotidase (IMP) | Water + IMP → Inosine + hydrogenphosphate | cytosol | 3.1.3.5, 3.1.3.99 | - | -
Purine-Nucleoside Phosphorylase (Inosine) | Inosine + hydrogenphosphate ⇌ Hypoxanthine + alpha-D-Ribose 1-phosphate | cytosol | 2.4.2.1, 2.4.2.15 | g.1878.peg.2014 or g.1878.peg.2120 | -
Purine-Nucleoside Phosphorylase (Deoxyinosine) | Deoxyinosine + hydrogenphosphate ⇌ 2-Deoxy-D-ribose 1-phosphate + Hypoxanthine | cytosol | 2.4.2.1, 2.4.2.4 | g.1878.peg.2014 or g.1878.peg.2120 | -
Purine-Nucleoside Phosphorylase (Deoxyadenosine) | 2-deoxyadenosine + hydrogenphosphate ⇌ 2-Deoxy-D-ribose 1-phosphate + Adenine | cytosol | 2.4.2.1 | g.1878.peg.2120 or g.1878.peg.2014 | -
Purine-Nucleoside Phosphorylase (Deoxyguanosine) | Deoxyguanosine + hydrogenphosphate ⇌ 2-Deoxy-D-ribose 1-phosphate + Guanine | cytosol | 2.4.2.1, 2.4.2.4 | g.1878.peg.2014 or g.1878.peg.2120 | -
Purine-Nucleoside Phosphorylase (Guanosine) | Guanosine + hydrogenphosphate ⇌ Guanine + alpha-D-Ribose 1-phosphate | cytosol | 2.4.2.1, 2.4.2.15 | g.1878.peg.2120 or g.1878.peg.2014 | -
Ureidoglycine aminohydrolase | Water + Ureidoglycine ⇌ Ammonium + (-)-Ureidoglycolate | cytosol | - | g.1878.peg.2037 | -
xanthine phosphoribosyltransferase | 5-Phospho-alpha-D-ribose 1-diphosphate + Xanthine → Diphosphate + Xanthosine 5-phosphate | cytosol | 2.4.2.22, 2.4.2.8 | g.1878.peg.749 or g.1878.peg.29 | -